SRR9274945.asm1 (Gibbons-Lab/2021_microbiome_course_data): Lysine biosynthesis
Organism: an organism or community that the file does not name
4 reactions and 3 genes.
The model file names no subsystems; reactions are grouped by the subsystem or pathway that their identifiers have in BiGG, VMH, KEGG or MetaCyc, so a group may be only a fragment of its pathway.

1. Dihydrodipicolinate reductase (NADH) reversible (DHDPRx_r), EC 1.3.1.26
   2,3-Dihydrodipicolinate + H+ + Nicotinamide adenine dinucleotide - reduced -> Nicotinamide adenine dinucleotide + 2,3,4,5-Tetrahydrodipicolinate  (cytosol)
   Genes: k141_1_14
   MetaNetX MNXR134417

2. L-2,3,4,5-tetrahydrodipicolinate N2-acetyltransferase (THPAT), EC 2.3.1.-, 2.3.1.89
   Acetyl-CoA + H2O + 2,3,4,5-Tetrahydrodipicolinate <-> Coenzyme A + N-Acetyl-L-2-amino-6-oxopimelate  (cytosol)
   Rhea 13085, 13086; KEGG R04364; MetaNetX MNXR95864

3. E N-acetyl-L,L-diaminopimelate aminotransferase (ADAPAT), EC 2.6.1.-
   L-Glutamate + N-Acetyl-L-2-amino-6-oxopimelate <-> 2-Oxoglutarate + N6-Acetyl-LL-2,6-diaminoheptanedioate  (cytosol)
   Genes: k141_20_365
   Rhea 25315, 25316; KEGG R04467; MetaNetX MNXR95434

4. N-acetyl-L,L-diaminopimelate deacetylase (DAPDA), EC 3.5.1.47
   H2O + N6-Acetyl-LL-2,6-diaminoheptanedioate <-> LL-2,6-Diaminoheptanedioate + Acetate  (cytosol)
   Genes: k141_20_301
   Rhea 20405, 20406; KEGG R02733; MetaNetX MNXR97140